GCA_009680455.1 (dienerlab/2026_strain_course): bisabolene biosynthesis (engineered)
Organism: an organism or community that the file does not name
4 reactions and 1 gene.

1. Isopentenyl-diphosphate delta3-delta2-isomerase (rxn00830_c0), EC 5.3.3.2
   Isopentenyldiphosphate <-> DMAPP  (cytosol)

2. Dimethylallyl-diphosphate:isopentenyl-diphosphate (rxn01213_c0), EC 2.5.1.1
   Isopentenyldiphosphate + DMAPP <-> PPi + H+ + Geranyldiphosphate  (cytosol)
   Genes: WKRD01000005_1_226

3. Geranyl-diphosphate:isopentenyl-diphosphate geranyltrans-transferase (rxn01466_c0), EC 2.5.1.10
   Isopentenyldiphosphate + Geranyldiphosphate -> PPi + H+ + Farnesyldiphosphate  (cytosol)
   Genes: WKRD01000005_1_226

4. Isopentenyl phosphate isomerase (rxn13773_c0), EC 5.3.3.2
   Isopentenyl phosphate <-> DMAP  (cytosol)